bja00550 in an organism or community that the file does not name
Subsystem of temp_beforeGIMME (diCenzo-Lab/011_2023_Soybean_FBA), a genome-scale metabolic model of an organism or community that the file does not name. It holds 11 reactions and 14 genes.
The model file names no subsystems; reactions are grouped by the subsystem or pathway that their identifiers have in BiGG, VMH, KEGG or MetaCyc, so a group may be only a fragment of its pathway.

reaction | equation | compartment | EC | gene rule | PMID
Bacteroid_UAGCVT | Bacteroid_pep + Bacteroid_uacgam -> Bacteroid_pi + Bacteroid_uaccg | cytosol | - | Bacteroid_bll0822 | -
Bacteroid_UAPGR | Bacteroid_h + Bacteroid_nadph + Bacteroid_uaccg -> Bacteroid_nadp + Bacteroid_uamr | cytosol | - | Bacteroid_bll6600 | -
Bacteroid_UAMAS | Bacteroid_ala__L + Bacteroid_atp + Bacteroid_uamr -> Bacteroid_adp + Bacteroid_h + Bacteroid_pi + Bacteroid_uama | cytosol | - | Bacteroid_bll6601 | -
Bacteroid_UAGPT3 | Bacteroid_uacgam + Bacteroid_uagmda <-> Bacteroid_h + Bacteroid_uaagmda + Bacteroid_udp | cytosol | - | Bacteroid_bll6602 | -
Bacteroid_PGMS | 2 Bacteroid_h2o + Bacteroid_uaagmda -> Bacteroid_ala__D + Bacteroid_h + Bacteroid_peptidom + Bacteroid_udcpdp | cytosol | - | - | -
Bacteroid_ALAALA | 2 Bacteroid_ala__D + Bacteroid_atp -> Bacteroid_adp + Bacteroid_alaala + Bacteroid_h + Bacteroid_pi | cytosol | - | Bacteroid_blr7451 or Bacteroid_blr6438 or Bacteroid_blr3405 or Bacteroid_bll8229 or Bacteroid_bll6599 | -
Bacteroid_UGMDDS | Bacteroid_alaala + Bacteroid_atp + Bacteroid_ugmd -> Bacteroid_adp + Bacteroid_h + Bacteroid_pi + Bacteroid_ugmda | cytosol | - | Bacteroid_bll6606 | -
Bacteroid_PAPPT3 | Bacteroid_dtpcudcp + Bacteroid_ugmda <-> Bacteroid_uagmda + Bacteroid_ump | cytosol | - | Bacteroid_bll6605 | -
Bacteroid_UDCPDP | Bacteroid_h2o + Bacteroid_udcpdp -> Bacteroid_dtpcudcp + Bacteroid_pi | cytosol | - | Bacteroid_blr0716 | -
Bacteroid_UAMAGS | Bacteroid_atp + Bacteroid_glu__D + Bacteroid_uama -> Bacteroid_adp + Bacteroid_h + Bacteroid_pi + Bacteroid_uamag | cytosol | - | Bacteroid_bll6604 | -
Bacteroid_UAAGDS | Bacteroid_26dap__M + Bacteroid_atp + Bacteroid_uamag -> Bacteroid_adp + Bacteroid_h + Bacteroid_pi + Bacteroid_ugmd | cytosol | - | Bacteroid_bll6607 | -